Cardiolipin Biosynthesis CL(15:1(11Z)/15:1(9Z)/16:1(11Z)/24:0) (SMP0011100, PW011958)

Organism: Saccharomyces cerevisiae
Category: Metabolic

Description
The biosynthesis of cardiolipin (CL) begins in the endoplasmic reticulum. Glycerone phosphate interacts with an NADPH resulting in the release of NADP and glycerol 3-phosphate. Glycerol 3-phosphate reacts with glycerol-3-phosphate O-acyltransferase resulting in the release of 1-acyl-sn-glycerol 3-phosphate (lysophosphatidic acid or LysoPA). The resulting compound reacts with an acyl-CoA via lysophosphatidate acyltransferase, resulting in the release of a phosphatidic acid (PA or 1,2-diacyl-sn-glycerol 3-phosphate). Phosphatidic acid is transported to the mitochondrial outer membrane. Once in, it gets transported into the mitochondrial inner membrane. The phosphatidic acid reacts with cytidine triphosphate through a phosphatidate cytidyltransferase resulting in the release of a CDP-diacylglycerol (CDP-DG). The resulting compound reacts with a glycerol 3-phosphate through a CDP-diacylglycerol-glycerol-3-phosphate 3-phosphatidyltransferase resulting in the release of cytidine monophosphate and phosphatidylglycerophosphate (PGP). PGP reacts with phosphatidylglycerophosphatase GEP4 resulting in the release of phosphatidylglycerol (PG). PG reacts with a CDP-DG through a cardiolipin synthase resulting in the release of CL and cytidine monophosphate. Cardiolipin remodelling begins with the removal of an acyl chain to form 1-monolysocardiolipin (1-MLCL) via the lipase Cld1p. This is followed by the enzyme Taz1p transferring an acyl chain from a phospholipid (e.g. phosphatidylcholine) to reform cardiolipin.

Reactions
1. Hydrogen Ion + Glycerone phosphate + NADPH => NADP + Glycerol 3-phosphate
2. (2E)-Hexadecenoyl-CoA + Glycerol 3-phosphate => Coenzyme A + 1-palmitoylglycerol 3-phosphate; enzyme: Glycerol-3-phosphate O-acyltransferase (GPT2, SCT1)
3. Palmityl-CoA + 1-palmitoylglycerol 3-phosphate => Coenzyme A + PA(15:1(11Z)/15:1(9Z)); enzyme: oleoyl-CoA: lysophosphatidate acyltransferase (LOA1, ALE1, TGL4, SLC1, TGL5)
4. Transport: PA(15:1(11Z)/15:1(9Z)) [Endoplasmic Reticulum] => PA(15:1(11Z)/15:1(9Z)) [Mitochondrial Outer Membrane]; transporter: ERMES COMPLEX (MMM1, MDM12, MDM10, MDM34)
5. Transport: PA(15:1(11Z)/15:1(9Z)) [Mitochondrial Outer Membrane] => PA(15:1(11Z)/15:1(9Z)) [Inner Membrane]; transporter: Ups1/Mdm35p heterodimer (UPS1, MDM35)
6. Cytidine triphosphate + PA(15:1(11Z)/15:1(9Z)) + Hydrogen Ion => CDP-DG(15:1(11Z)/15:1(9Z)) + Pyrophosphate; enzyme: Phosphatidate cytidylyltransferase (CDS1, TAM41); EC 2.7.7.41
7. CDP-DG(15:1(11Z)/15:1(9Z)) + Glycerol 3-phosphate => Cytidine monophosphate + Hydrogen Ion + PGP(15:1(11Z)/15:1(9Z)); enzyme: CDP-diacylglycerol--glycerol-3-phosphate 3-phosphatidyltransferase (PGS1); EC 2.7.8.5
8. Water + PGP(15:1(11Z)/15:1(9Z)) => PG(15:1(11Z)/15:1(9Z)) + Phosphate; enzyme: Phosphatidylglycerophosphatase GEP4, mitochondrial (GEP4); EC 3.1.3.27
9. PG(15:1(11Z)/15:1(9Z)) + CDP-DG(16:1(11Z)/24:0) => Cytidine monophosphate + Hydrogen Ion + CL(15:1(11Z)/15:1(9Z)/16:1(11Z)/24:0); enzyme: Cardiolipin synthase (CMP-forming) (CRD1); EC 2.7.8.41
10. CL(15:1(11Z)/15:1(9Z)/16:1(11Z)/24:0) => CL(15:1(11Z)/15:1(9Z)/16:1(11Z)/24:0) (the change is not specified)
11. CL(15:1(11Z)/15:1(9Z)/16:1(11Z)/24:0) => 1-MLCL(0:0/16:0/16:0/16:0); enzyme: lipase Cldp1 (CENPK1137D_3078)
12. 1-MLCL(0:0/16:0/16:0/16:0) => 2-MLCL(16:0/16:0/16:0/0:0)
13. 2-MLCL(16:0/16:0/16:0/0:0) => 2-MLCL(16:0/16:0/16:0/0:0) (the change is not specified)
14. 2-MLCL(16:0/16:0/16:0/0:0) => CL(15:1(11Z)/15:1(9Z)/16:1(11Z)/24:0); enzyme: transacylase Taz1p (CENPK1137D_1833)

Proteins
Glycerol-3-phosphate O-acyltransferase 2 (GPT2, P36148); Glycerol-3-phosphate O-acyltransferase 1 (SCT1, P32784); acyl-CoA:lyso-phospholipid acyltransferase (ALE1, Q08548); Probable 1-acyl-sn-glycerol-3-phosphate acyltransferase (SLC1, P33333); Lipase 4 (TGL4, P36165); Lysophosphatidic acid:oleoyl-CoA acyltransferase 1 (LOA1, Q06508); Lipase 5 (TGL5, Q12043); CDP-diacylglycerol--glycerol-3-phosphate 3-phosphatidyltransferase (PGS1, P25578); Phosphatidate cytidylyltransferase, mitochondrial (TAM41, P53230); Phosphatidylglycerophosphatase GEP4, mitochondrial (GEP4, P38812); Protein UPS1, mitochondrial (UPS1, Q05776); Mitochondrial distribution and morphology protein 34 (MDM34, P53083); Phosphatidate cytidylyltransferase (CDS1, P38221); Mitochondrial distribution and morphology protein 35 (MDM35, O60200); Maintenance of mitochondrial morphology protein 1 (MMM1, P41800); Mitochondrial distribution and morphology protein 10 (MDM10, P18409); Mitochondrial distribution and morphology protein 12 (MDM12, Q92328); Cardiolipin synthase (CMP-forming) (CRD1, Q07560); lipase Cldp1 (CENPK1137D_3078, N1P9W4); transacylase Taz1p (CENPK1137D_1833, N1NWI7)

Metabolites
(2E)-Hexadecenoyl-CoA; 1-MLCL(0:0/16:0/16:0/16:0); 1-palmitoylglycerol 3-phosphate; 2-MLCL(16:0/16:0/16:0/0:0); CDP-DG(15:1(11Z)/15:1(9Z)); CDP-DG(16:1(11Z)/24:0); CL(15:1(11Z)/15:1(9Z)/16:1(11Z)/24:0); Coenzyme A; Cytidine monophosphate; Cytidine triphosphate; Glycerol 3-phosphate; Glycerone phosphate; Hydrogen Ion; NADP; NADPH; PA(15:1(11Z)/15:1(9Z)); PG(15:1(11Z)/15:1(9Z)); PGP(15:1(11Z)/15:1(9Z)); Palmityl-CoA; Phosphate; Pyrophosphate; Water